A KEGG organism pathway
Organism: Escherichia coli SMS-3-5 (environmental) (Prokaryotes > Bacteria > Enterobacteria > Escherichia) (part 5 of 10)
Projected from a reference pathway through KEGG orthologs, so not all of it need apply to this organism.

[Reaction sequence 56]
3. New starting compound: S-Adenosyl-L-methionine <=> S-Adenosylmethioninamine. S-Adenosyl-L-methionine + H+ <=> S-Adenosylmethioninamine + CO2 (R00178, EC 4.1.1.50). Catalysed by S-adenosylmethionine decarboxylase: speD (EcSMS35_0130).
4. S-Adenosylmethioninamine + Putrescine <=> Spermidine. S-Adenosylmethioninamine + Putrescine <=> 5'-Methylthioadenosine + Spermidine (R01920, EC 2.5.1.16). Catalysed by spermidine synthase: speE (EcSMS35_0131).

[Reaction sequence 57]
1. D-Ribulose 5-phosphate <=> D-Arabinose 5-phosphate. D-Arabinose 5-phosphate <=> D-Ribulose 5-phosphate (R01530, EC 5.3.1.13). Catalysed by arabinose-5-phosphate isomerase: EcSMS35_2959, kpsF (EcSMS35_3219), kdsD (EcSMS35_3493).
2. D-Arabinose 5-phosphate <=> 3-Deoxy-D-manno-octulosonate 8-phosphate. 3-Deoxy-D-manno-octulosonate 8-phosphate + Orthophosphate <=> Phosphoenolpyruvate + D-Arabinose 5-phosphate + H2O (R03254, EC 2.5.1.55). Catalysed by 2-dehydro-3-deoxyphosphooctonate aldolase (KDO 8-P synthase): kdsA (EcSMS35_1927).
3. 3-Deoxy-D-manno-octulosonate 8-phosphate <=> 3-Deoxy-D-manno-octulosonate. 3-Deoxy-D-manno-octulosonate 8-phosphate + H2O <=> 3-Deoxy-D-manno-octulosonate + Orthophosphate (R03350, EC 3.1.3.45). Catalysed by 3-deoxy-D-manno-octulosonate 8-phosphate phosphatase (KDO 8-P phosphatase): kdsC (EcSMS35_3494).
4. 3-Deoxy-D-manno-octulosonate <=> CMP-3-deoxy-D-manno-octulosonate. CTP + 3-Deoxy-D-manno-octulosonate <=> Diphosphate + CMP-3-deoxy-D-manno-octulosonate (R03351, EC 2.7.7.38). Catalysed by 3-deoxy-manno-octulosonate cytidylyltransferase (CMP-KDO synthetase): kdsB (EcSMS35_2202), kpsU (EcSMS35_3222).

[Reaction sequence 58]
1. Sulfate <=> Adenylyl sulfate. ATP + Sulfate <=> Diphosphate + Adenylyl sulfate (R00529, EC 2.7.7.4). Catalysed by sulfate adenylyltransferase subunit 1: cysN (EcSMS35_2877); sulfate adenylyltransferase subunit 2: cysD (EcSMS35_2878).
2. Adenylyl sulfate <=> 3'-Phosphoadenylyl sulfate. ATP + Adenylyl sulfate <=> ADP + 3'-Phosphoadenylyl sulfate (R00509, EC 2.7.1.25). Catalysed by adenylylsulfate kinase: cysC (EcSMS35_2876).
3. 3'-Phosphoadenylyl sulfate <=> Sulfite. Thioredoxin + 3'-Phosphoadenylyl sulfate <=> Thioredoxin disulfide + Sulfite + Adenosine 3',5'-bisphosphate (R02021, EC 1.8.4.8). Catalysed by phosphoadenosine phosphosulfate reductase: cysH (EcSMS35_2890).
4. Sulfite <=> Hydrogen sulfide. Hydrogen sulfide + 3 NADP+ + 3 H2O <=> Sulfite + 3 NADPH + 3 H+ (R00858, EC 1.8.1.2). Catalysed by sulfite reductase (NADPH) flavoprotein alpha-component: cysJ (EcSMS35_2892); sulfite reductase (NADPH) hemoprotein beta-component: cysI (EcSMS35_2891).

[Reaction sequence 59]
1. Glycine + Lipoylprotein <=> [Protein]-S8-aminomethyldihydrolipoyllysine + CO2 (R03425, EC 1.4.4.2). Catalysed by glycine cleavage system P protein (glycine dehydrogenase): gcvP (EcSMS35_3035).
2. [Protein]-S8-aminomethyldihydrolipoyllysine + Tetrahydrofolate <=> Dihydrolipoylprotein + 5,10-Methylenetetrahydrofolate + Ammonia (R04125, EC 2.1.2.10). Catalysed by glycine cleavage system T protein (aminomethyltransferase): gcvT (EcSMS35_3037).
3. Dihydrolipoylprotein <=> Lipoylprotein. Dihydrolipoylprotein + NAD+ <=> Lipoylprotein + NADH + H+ (R03815, EC 1.8.1.4). Catalysed by dihydrolipoyl dehydrogenase: lpdA.
4. From the substrate of step 2: Glycine + Tetrahydrofolate <=> Ammonia + 5,10-Methylenetetrahydrofolate. Glycine + Tetrahydrofolate + NAD+ <=> 5,10-Methylenetetrahydrofolate + Ammonia + CO2 + NADH + H+ (R01221, EC 1.4.1.27). Catalysed by glycine cleavage system P protein (glycine dehydrogenase): gcvP; dihydrolipoyl dehydrogenase: lpdA; glycine cleavage system T protein (aminomethyltransferase): gcvT; glycine cleavage system H protein: gcvH (EcSMS35_3036).

[Reaction sequence 60]
1. D-Galactose <=> alpha-D-Galactose (R10619, EC 5.1.3.3). Catalysed by aldose 1-epimerase: galM (EcSMS35_0779), EcSMS35_4264.
2. alpha-D-Galactose <=> alpha-D-Galactose 1-phosphate. ATP + alpha-D-Galactose <=> ADP + alpha-D-Galactose 1-phosphate (R01092, EC 2.7.1.6). Catalysed by galactokinase: galK (EcSMS35_0780).
3. alpha-D-Galactose 1-phosphate + UDP-glucose <=> UDP-alpha-D-galactose + D-Glucose 1-phosphate. UDP-glucose + alpha-D-Galactose 1-phosphate <=> D-Glucose 1-phosphate + UDP-alpha-D-galactose (R00955, EC 2.7.7.12). Catalysed by UDPglucose--hexose-1-phosphate uridylyltransferase: galT (EcSMS35_0781).
4. UDP-alpha-D-galactose <=> UDP-glucose. UDP-glucose <=> UDP-alpha-D-galactose (R00291, EC 5.1.3.2). Catalysed by UDP-glucose 4-epimerase: galE (EcSMS35_0782).

[Reaction sequence 61]
1. 3-Methyl-2-oxobutanoic acid + Acetyl-CoA <=> alpha-Isopropylmalate. alpha-Isopropylmalate + CoA <=> Acetyl-CoA + 3-Methyl-2-oxobutanoic acid + H2O (R01213, EC 2.3.3.13). Catalysed by 2-isopropylmalate synthase: leuA (EcSMS35_0079).
2. alpha-Isopropylmalate => (2R,3S)-3-Isopropylmalate. alpha-Isopropylmalate <=> 2-Isopropylmaleate + H2O (R03968, EC 4.2.1.33). Catalysed by 3-isopropylmalate/(R)-2-methylmalate dehydratase large subunit: leuC (EcSMS35_0077); 3-isopropylmalate/(R)-2-methylmalate dehydratase small subunit: leuD (EcSMS35_0076). Then: (2R,3S)-3-Isopropylmalate <=> 2-Isopropylmaleate + H2O (R04001, EC 4.2.1.33). Catalysed by 3-isopropylmalate/(R)-2-methylmalate dehydratase large subunit: leuC; 3-isopropylmalate/(R)-2-methylmalate dehydratase small subunit: leuD.
3. (2R,3S)-3-Isopropylmalate <=> 4-Methyl-2-oxopentanoate. (2R,3S)-3-Isopropylmalate + NAD+ <=> (2S)-2-Isopropyl-3-oxosuccinate + NADH + H+ (R04426, EC 1.1.1.85). Catalysed by 3-isopropylmalate dehydrogenase: leuB (EcSMS35_0078). Then: 4-Methyl-2-oxopentanoate + CO2 <=> (2S)-2-Isopropyl-3-oxosuccinate (R01652). Non-enzymatic.

[Reaction sequence 62 (genes listed for only part of it)]
1. Acetyl-CoA <=> Malonyl-CoA. ATP + Acetyl-CoA + HCO3- <=> ADP + Orthophosphate + Malonyl-CoA (R00742, EC 6.4.1.2). Catalysed by acetyl-CoA carboxylase, biotin carboxylase subunit: accC (EcSMS35_3551); acetyl-CoA carboxylase carboxyl transferase subunit alpha: accA (EcSMS35_0196); acetyl-CoA carboxylase carboxyl transferase subunit beta: accD (EcSMS35_2472); acetyl-CoA carboxylase biotin carboxyl carrier protein: accB (EcSMS35_3550).
2. Malonyl-CoA <=> Malonyl-[acyl-carrier protein]. Malonyl-CoA + Acyl-carrier protein <=> CoA + Malonyl-[acyl-carrier protein] (R01626, EC 2.3.1.39). Catalysed by [acyl-carrier-protein] S-malonyltransferase: fabD (EcSMS35_2035).
3. From the substrate of step 1: Acetyl-CoA <=> Acetyl-[acyl-carrier protein]. Reaction R01624. No gene is listed for this step.
4. Acetyl-[acyl-carrier protein] + Malonyl-[acyl-carrier protein] <=> Acetoacetyl-[acp]. Reaction R04355 (fabB, fabF), as in step 1 of reaction sequence 1.
* Alternative to steps 3-4: Acetyl-CoA + Malonyl-[acyl-carrier protein] <=> Acetoacetyl-[acp]. Acetyl-CoA + Malonyl-[acyl-carrier protein] <=> Acetoacetyl-[acp] + CoA + CO2 (R10707, EC 2.3.1.180). Catalysed by 3-oxoacyl-[acyl-carrier-protein] synthase III: fabH (EcSMS35_2036).

[Reaction sequence 63]
1. Pyruvate + Thiamin diphosphate => 2-(alpha-Hydroxyethyl)thiamine diphosphate. Pyruvate + Thiamin diphosphate <=> 2-(alpha-Hydroxyethyl)thiamine diphosphate + CO2 (R00014, EC 1.2.4.1, 2.2.1.6). Catalysed by pyruvate dehydrogenase E1 component: aceE (EcSMS35_0124); acetolactate synthase I/II/III large subunit: ilvI, ilvB, ilvG; acetolactate synthase I/III small subunit: ilvH, ilvN; acetolactate synthase II small subunit: ilvM.
2. 2-(alpha-Hydroxyethyl)thiamine diphosphate + Enzyme N6-(lipoyl)lysine <=> [Dihydrolipoyllysine-residue acetyltransferase] S-acetyldihydrolipoyllysine + Thiamin diphosphate (R03270, EC 1.2.4.1). Catalysed by pyruvate dehydrogenase E1 component: aceE.
3. [Dihydrolipoyllysine-residue acetyltransferase] S-acetyldihydrolipoyllysine => Acetyl-CoA + Enzyme N6-(dihydrolipoyl)lysine. Acetyl-CoA + Enzyme N6-(dihydrolipoyl)lysine <=> CoA + [Dihydrolipoyllysine-residue acetyltransferase] S-acetyldihydrolipoyllysine (R02569, EC 2.3.1.12). Catalysed by pyruvate dehydrogenase E2 component (dihydrolipoyllysine-residue acetyltransferase): aceF (EcSMS35_0125).
* Alternative to steps 1-3: Pyruvate <=> Acetyl-CoA. Pyruvate + CoA + NAD+ <=> Acetyl-CoA + CO2 + NADH + H+ (R00209, EC 1.2.1.104). Catalysed by pyruvate dehydrogenase E1 component: aceE; dihydrolipoyl dehydrogenase: lpdA; pyruvate dehydrogenase E2 component (dihydrolipoyllysine-residue acetyltransferase): aceF. Alternatively: 2 Reduced ferredoxin + Acetyl-CoA + CO2 + 2 H+ <=> 2 Oxidized ferredoxin + Pyruvate + CoA (R01196, EC 1.2.7.1). Catalysed by pyruvate-ferredoxin/flavodoxin oxidoreductase: ydbK (EcSMS35_1775). Alternatively: Pyruvate + CoA + Oxidized flavodoxin <=> Acetyl-CoA + CO2 + Reduced flavodoxin (R10866, EC 1.2.8.1). Catalysed by pyruvate-ferredoxin/flavodoxin oxidoreductase: ydbK.
4. Enzyme N6-(dihydrolipoyl)lysine <=> Enzyme N6-(lipoyl)lysine. Reaction R07618 (lpdA), as in step 6 of reaction sequence 4.

[Reaction sequence 64 (genes listed for only part of it)]
1. D-Glucose 1-phosphate <=> UDP-glucose. UTP + D-Glucose 1-phosphate <=> Diphosphate + UDP-glucose (R00289, EC 2.7.7.9). Catalysed by UTP--glucose-1-phosphate uridylyltransferase: galF (EcSMS35_1021), galU (EcSMS35_1905).
2. UDP-glucose <=> Amylose. Reaction R00292. No gene is listed for this step.
3. From the substrate of step 1: D-Glucose 1-phosphate <=> ADP-glucose. ATP + D-Glucose 1-phosphate <=> Diphosphate + ADP-glucose (R00948, EC 2.7.7.27). Catalysed by glucose-1-phosphate adenylyltransferase: glgC (EcSMS35_3712).
4. ADP-glucose <=> Amylose. ADP-glucose + Amylose <=> ADP + Amylose (R02421, EC 2.4.1.21). Catalysed by starch synthase: glgA (EcSMS35_3711).
5. Amylose <=> Starch (R02110, EC 2.4.1.18). Catalysed by 1,4-alpha-glucan branching enzyme: glgB (EcSMS35_3714).

[Reaction sequence 65]
1. Octanoyl-[acp] <=> [Lipoyl-carrier protein E2]-N6-octanoyl-L-lysine. Octanoyl-[acp] + Lipoyl-carrier protein E2 <=> [Lipoyl-carrier protein E2]-N6-octanoyl-L-lysine + Acyl-carrier protein (R12427, EC 2.3.1.181). Catalysed by lipoyl(octanoyl) transferase: lipB (EcSMS35_0650).
2. [Lipoyl-carrier protein E2]-N6-octanoyl-L-lysine <=> Enzyme N6-(dihydrolipoyl)lysine. [Lipoyl-carrier protein E2]-N6-octanoyl-L-lysine + [Fe-S] cluster scaffold protein carrying a [4Fe-4S]2+ cluster + 2 S-Adenosyl-L-methionine + 2 Reduced [2Fe-2S] ferredoxin + 8 H+ <=> Enzyme N6-(dihydrolipoyl)lysine + [Fe-S] cluster scaffold protein + 2 Hydrogen sulfide + 4 Fe2+ + 2 L-Methionine + 2 5'-Deoxyadenosine + 2 Oxidized [2Fe-2S] ferredoxin (R12423, EC 2.8.1.8). Catalysed by lipoyl synthase: lipA (EcSMS35_0648).
3. From the substrate of step 1: Octanoyl-[acp] <=> [Glycine cleavage system H]-N6-octanoyl-L-lysine. Octanoyl-[acp] + Glycine cleavage system H <=> [Glycine cleavage system H]-N6-octanoyl-L-lysine + Acyl-carrier protein (R12428, EC 2.3.1.181). Catalysed by lipoyl(octanoyl) transferase: lipB.
4. [Glycine cleavage system H]-N6-octanoyl-L-lysine <=> Dihydrolipoylprotein. [Glycine cleavage system H]-N6-octanoyl-L-lysine + [Fe-S] cluster scaffold protein carrying a [4Fe-4S]2+ cluster + 2 S-Adenosyl-L-methionine + 2 Reduced [2Fe-2S] ferredoxin + 8 H+ <=> Dihydrolipoylprotein + [Fe-S] cluster scaffold protein + 2 Hydrogen sulfide + 4 Fe2+ + 2 L-Methionine + 2 5'-Deoxyadenosine + 2 Oxidized [2Fe-2S] ferredoxin (R12424, EC 2.8.1.8). Catalysed by lipoyl synthase: lipA.

[Reaction sequence 66]
1. GMP <=> Guanosine. GMP + H2O <=> Guanosine + Orthophosphate (R01227, EC 3.1.3.5, 3.1.3.-). Catalysed by 5'-nucleotidase: nagD; 5'/3'-nucleotidase: surE; 5'-nucleotidase / UDP-sugar diphosphatase: ushA; GMP/IMP 5'-nucleotidase: EcSMS35_3677.
2. Guanosine <=> Guanine. Guanosine + Orthophosphate <=> Guanine + alpha-D-Ribose 1-phosphate (R02147, EC 2.4.2.1). Catalysed by purine-nucleoside phosphorylase: xapA; purine-nucleoside phosphorylase: deoD; purine-nucleoside/S-methyl-5'-thioadenosine phosphorylase / adenosine deaminase: EcSMS35_2747; purine/pyrimidine-nucleoside phosphorylase: EcSMS35_0421.
3. Guanine <=> Xanthine. Guanine + H2O <=> Xanthine + Ammonia (R01676, EC 3.5.4.3). Catalysed by guanine deaminase: guaD (EcSMS35_3016).
4. Xanthine <=> Urate. Reaction R02103 (xdhA, xdhB, xdhC), as in step 7 of reaction sequence 36.

[Reaction sequence 67]
1. L-Lysine <=> N6-Hydroxy-L-lysine. L-Lysine + Oxygen + NADPH + H+ <=> N6-Hydroxy-L-lysine + NADP+ + H2O (R00448, EC 1.14.13.59). Catalysed by lysine N6-hydroxylase: iucD (EcSMS35_3179).
2. N6-Hydroxy-L-lysine <=> N6-Acetyl-N6-hydroxy-L-lysine. Acetyl-CoA + N6-Hydroxy-L-lysine <=> CoA + N6-Acetyl-N6-hydroxy-L-lysine (R03168, EC 2.3.1.102). Catalysed by acetyl CoA:N6-hydroxylysine acetyl transferase: iucB (EcSMS35_3181).
3. N6-Acetyl-N6-hydroxy-L-lysine + Citrate <=> N2-Citryl-N6-acetyl-N6-hydroxy-L-lysine. Citrate + N6-Acetyl-N6-hydroxy-L-lysine + ATP <=> N2-Citryl-N6-acetyl-N6-hydroxy-L-lysine + AMP + Diphosphate (R10090, EC 6.3.2.38). Catalysed by N2-citryl-N6-acetyl-N6-hydroxylysine synthase: iucA (EcSMS35_3182).
4. N2-Citryl-N6-acetyl-N6-hydroxy-L-lysine <=> Aerobactin. N2-Citryl-N6-acetyl-N6-hydroxy-L-lysine + N6-Acetyl-N6-hydroxy-L-lysine + ATP <=> Aerobactin + AMP + Diphosphate (R10091, EC 6.3.2.39). Catalysed by aerobactin synthase: iucC (EcSMS35_3180).

[Reaction sequence 68]
1. 5-(2-Hydroxyethyl)-4-methylthiazole <=> 4-Methyl-5-(2-phosphooxyethyl)thiazole. ATP + 5-(2-Hydroxyethyl)-4-methylthiazole <=> ADP + 4-Methyl-5-(2-phosphooxyethyl)thiazole (R04448, EC 2.7.1.50). Catalysed by hydroxyethylthiazole kinase: thiM (EcSMS35_0960).
2. New starting compound: 4-Amino-5-hydroxymethyl-2-methylpyrimidine <=> 4-Amino-2-methyl-5-(phosphooxymethyl)pyrimidine. ATP + 4-Amino-5-hydroxymethyl-2-methylpyrimidine <=> ADP + 4-Amino-2-methyl-5-(phosphooxymethyl)pyrimidine (R03471, EC 2.7.1.49). Catalysed by hydroxymethylpyrimidine/phosphomethylpyrimidine kinase: thiD.
3. 4-Amino-2-methyl-5-(phosphooxymethyl)pyrimidine <=> 4-Amino-5-hydroxymethyl-2-methylpyrimidine diphosphate. Reaction R04509 (thiD), as in step 7 of reaction sequence 19.
4. 4-Amino-5-hydroxymethyl-2-methylpyrimidine diphosphate + 4-Methyl-5-(2-phosphooxyethyl)thiazole <=> Thiamin monophosphate. 4-Amino-5-hydroxymethyl-2-methylpyrimidine diphosphate + 4-Methyl-5-(2-phosphooxyethyl)thiazole <=> Diphosphate + Thiamin monophosphate (R03223, EC 2.5.1.3). Catalysed by thiamine-phosphate pyrophosphorylase: thiE.

[Reaction sequence 69]
1. D-Glucose 1-phosphate <=> dTDP-glucose. dTTP + D-Glucose 1-phosphate <=> Diphosphate + dTDP-glucose (R02328, EC 2.7.7.24). Catalysed by glucose-1-phosphate thymidylyltransferase: rfbA (EcSMS35_4153).
2. dTDP-glucose <=> dTDP-4-oxo-6-deoxy-D-glucose. dTDP-glucose <=> dTDP-4-oxo-6-deoxy-D-glucose + H2O (R06513, EC 4.2.1.46). Catalysed by dTDP-glucose 4,6-dehydratase: rfbB2 (EcSMS35_4152).
3. dTDP-4-oxo-6-deoxy-D-glucose <=> dTDP-4-amino-4,6-dideoxy-D-galactose. dTDP-4-amino-4,6-dideoxy-D-galactose + 2-Oxoglutarate <=> dTDP-4-oxo-6-deoxy-D-glucose + L-Glutamate (R04438, EC 2.6.1.59). Catalysed by dTDP-4-amino-4,6-dideoxygalactose transaminase: wecE (EcSMS35_4155).
4. dTDP-4-amino-4,6-dideoxy-D-galactose <=> dTDP-4-acetamido-4,6-dideoxy-alpha-D-galactose. Acetyl-CoA + dTDP-4-amino-4,6-dideoxy-D-galactose <=> CoA + dTDP-4-acetamido-4,6-dideoxy-alpha-D-galactose (R10142, EC 2.3.1.210). Catalysed by dTDP-4-amino-4,6-dideoxy-D-galactose acyltransferase: wecD (EcSMS35_4154).

[Reaction sequence 70]
1. 3-Phospho-D-glycerate <=> 3-Phosphonooxypyruvate. 3-Phospho-D-glycerate + NAD+ <=> 3-Phosphonooxypyruvate + NADH + H+ (R01513, EC 1.1.1.95). Catalysed by D-3-phosphoglycerate dehydrogenase / 2-oxoglutarate reductase: EcSMS35_2958, serA (EcSMS35_3046).
2. 3-Phosphonooxypyruvate <=> O-Phospho-L-serine. O-Phospho-L-serine + 2-Oxoglutarate <=> 3-Phosphonooxypyruvate + L-Glutamate (R04173, EC 2.6.1.52). Catalysed by phosphoserine aminotransferase: serC.
3. O-Phospho-L-serine <=> L-Serine. O-Phospho-L-serine + H2O <=> L-Serine + Orthophosphate (R00582, EC 3.1.3.3). Catalysed by phosphoserine phosphatase: serB (EcSMS35_4937).

[Reaction sequence 71]
1. Chorismate <=> Prephenate (R01715, EC 5.4.99.5). Catalysed by chorismate mutase / prephenate dehydratase: pheA (EcSMS35_2751); chorismate mutase / prephenate dehydrogenase: tyrA (EcSMS35_2752).
2. Prephenate <=> Phenylpyruvate. Prephenate <=> Phenylpyruvate + H2O + CO2 (R01373, EC 4.2.1.51). Catalysed by chorismate mutase / prephenate dehydratase: pheA.
3. Phenylpyruvate <=> L-Phenylalanine. L-Phenylalanine + 2-Oxoglutarate <=> Phenylpyruvate + L-Glutamate (R00694, EC 2.6.1.1, 2.6.1.57, 2.6.1.9). Catalysed by aspartate aminotransferase: aspC (EcSMS35_2192); histidinol-phosphate aminotransferase: hisC; aromatic-amino-acid transaminase: tyrB (EcSMS35_4515).

[Reaction sequence 72]
1. Chorismate <=> Prephenate. Reaction R01715 (pheA, tyrA), as in step 1 of reaction sequence 71.
2. Prephenate <=> 3-(4-Hydroxyphenyl)pyruvate. Prephenate + NAD+ <=> 3-(4-Hydroxyphenyl)pyruvate + CO2 + NADH + H+ (R01728, EC 1.3.1.12). Catalysed by chorismate mutase / prephenate dehydrogenase: tyrA.
3. 3-(4-Hydroxyphenyl)pyruvate <=> L-Tyrosine. L-Tyrosine + 2-Oxoglutarate <=> 3-(4-Hydroxyphenyl)pyruvate + L-Glutamate (R00734, EC 2.6.1.1, 2.6.1.57, 2.6.1.9). Catalysed by aspartate aminotransferase: aspC; histidinol-phosphate aminotransferase: hisC; aromatic-amino-acid transaminase: tyrB.

[Reaction sequence 73]
1. L-Glutamate <=> L-Glutamyl 5-phosphate. ATP + L-Glutamate <=> ADP + L-Glutamyl 5-phosphate (R00239, EC 2.7.2.11). Catalysed by glutamate 5-kinase: proB (EcSMS35_0296).
2. L-Glutamyl 5-phosphate <=> L-Glutamate 5-semialdehyde. L-Glutamate 5-semialdehyde + Orthophosphate + NADP+ <=> L-Glutamyl 5-phosphate + NADPH + H+ (R03313, EC 1.2.1.41). Catalysed by glutamate-5-semialdehyde dehydrogenase: proA (EcSMS35_0297).
3. L-Glutamate 5-semialdehyde <=> (S)-1-Pyrroline-5-carboxylate. L-Glutamate 5-semialdehyde <=> (S)-1-Pyrroline-5-carboxylate + H2O (R03314). Non-enzymatic.
4. (S)-1-Pyrroline-5-carboxylate <=> L-Proline. L-Proline + NADP+ <=> (S)-1-Pyrroline-5-carboxylate + NADPH + H+ (R01251, EC 1.5.1.2). Catalysed by pyrroline-5-carboxylate reductase: proC (EcSMS35_0416).

[Reaction sequence 74]
1. Choline <=> Betaine aldehyde. Choline + Acceptor <=> Betaine aldehyde + Reduced acceptor (R01025, EC 1.1.99.1). Catalysed by choline dehydrogenase: betA (EcSMS35_0342).
2. Betaine aldehyde <=> Betaine. Betaine aldehyde + NAD+ + H2O <=> Betaine + NADH + 2 H+ (R02565, EC 1.2.1.8). Catalysed by betaine-aldehyde dehydrogenase: betB (EcSMS35_0343). Alternatively: Betaine aldehyde + NADP+ + H2O <=> Betaine + NADPH + 2 H+ (R02566, EC 1.2.1.8). Catalysed by betaine-aldehyde dehydrogenase: betB.

[Reaction sequence 75]
1. Phosphatidate <=> CDP-diacylglycerol. CTP + Phosphatidate <=> Diphosphate + CDP-diacylglycerol (R01799, EC 2.7.7.41). Catalysed by phosphatidate cytidylyltransferase: cdsA1 (EcSMS35_0186), cdsA2 (EcSMS35_1763).
2. CDP-diacylglycerol <=> Phosphatidylserine. CDP-diacylglycerol + L-Serine <=> CMP + Phosphatidylserine (R01800, EC 2.7.8.8). Catalysed by CDP-diacylglycerol---serine O-phosphatidyltransferase: pssA (EcSMS35_2738).
3. Phosphatidylserine <=> Phosphatidylethanolamine. Phosphatidylserine <=> Phosphatidylethanolamine + CO2 (R02055, EC 4.1.1.65). Catalysed by phosphatidylserine decarboxylase: psd (EcSMS35_4631).

[Reaction sequence 76]
1. Carbamoyl phosphate + L-Ornithine <=> L-Citrulline. Carbamoyl phosphate + L-Ornithine <=> Orthophosphate + L-Citrulline (R01398, EC 2.1.3.3). Catalysed by ornithine carbamoyltransferase: argF (EcSMS35_4734).
2. L-Citrulline + L-Aspartate <=> N-(L-Arginino)succinate. ATP + L-Citrulline + L-Aspartate <=> AMP + Diphosphate + N-(L-Arginino)succinate (R01954, EC 6.3.4.5). Catalysed by argininosuccinate synthase: argG (EcSMS35_3468).
3. N-(L-Arginino)succinate <=> L-Arginine + Fumarate. N-(L-Arginino)succinate <=> Fumarate + L-Arginine (R01086, EC 4.3.2.1). Catalysed by argininosuccinate lyase: EcSMS35_1123, argH (EcSMS35_4407).

[Reaction sequence 77]
1. UDP-N-acetyl-alpha-D-glucosamine <=> N-Acetyl-D-mannosamine. UDP-N-acetyl-alpha-D-glucosamine + H2O <=> N-Acetyl-D-mannosamine + UDP (R00414, EC 3.2.1.183). Catalysed by UDP-N-acetylglucosamine 2-epimerase (hydrolysing): neuC (EcSMS35_3230).
2. N-Acetyl-D-mannosamine <=> N-Acetylneuraminate. N-Acetylneuraminate + Orthophosphate <=> N-Acetyl-D-mannosamine + Phosphoenolpyruvate + H2O (R01804, EC 2.5.1.56). Catalysed by N-acetylneuraminate synthase: neuB (EcSMS35_3232).
3. N-Acetylneuraminate <=> CMP-N-acetylneuraminate. CTP + N-Acetylneuraminate <=> Diphosphate + CMP-N-acetylneuraminate (R01117, EC 2.7.7.43). Catalysed by N-acylneuraminate cytidylyltransferase: neuA (EcSMS35_3231).

[Reaction sequence 78]
1. 6-Sulfo-beta-D-quinovose <=> 6-Deoxy-6-sulfo-D-fructose (R10765, EC 5.3.1.31). Catalysed by sulfoquinovose isomerase: EcSMS35_4265.
2. 6-Deoxy-6-sulfo-D-fructose <=> 6-Deoxy-6-sulfo-D-fructose 1-phosphate. ATP + 6-Deoxy-6-sulfo-D-fructose <=> ADP + 6-Deoxy-6-sulfo-D-fructose 1-phosphate (R10970, EC 2.7.1.184). Catalysed by sulfofructose kinase: EcSMS35_4268.
3. 6-Deoxy-6-sulfo-D-fructose 1-phosphate <=> (2S)-3-Sulfolactaldehyde. 6-Deoxy-6-sulfo-D-fructose 1-phosphate <=> Glycerone phosphate + (2S)-3-Sulfolactaldehyde (R10760, EC 4.1.2.57). Catalysed by sulfofructosephosphate aldolase: EcSMS35_4266.
4. (2S)-3-Sulfolactaldehyde <=> (2S)-2,3-Dihydroxypropane-1-sulfonate. (2S)-2,3-Dihydroxypropane-1-sulfonate + NAD+ <=> (2S)-3-Sulfolactaldehyde + NADH + H+ (R10719, EC 1.1.1.373). Catalysed by 4-hydroxybutyrate dehydrogenase / sulfolactaldehyde 3-reductase: EcSMS35_4267.

[Reaction sequence 79]
1. D-Fructose 6-phosphate <=> D-Mannose 6-phosphate. D-Mannose 6-phosphate <=> D-Fructose 6-phosphate (R00772, EC 5.3.1.8). Catalysed by mannose-6-phosphate isomerase: manA (EcSMS35_1586).
2. D-Mannose 6-phosphate <=> D-Mannose 1-phosphate (R01818, EC 5.4.2.8). Catalysed by phosphomannomutase: cpsG (EcSMS35_1014).
3. D-Mannose 1-phosphate <=> GDP-mannose. GTP + D-Mannose 1-phosphate <=> Diphosphate + GDP-mannose (R00885, EC 2.7.7.13). Catalysed by mannose-1-phosphate guanylyltransferase: cpsB (EcSMS35_1013).

[Reaction sequence 80]
1. L-Serine <=> O-Acetyl-L-serine. L-Serine + Acetyl-CoA <=> O-Acetyl-L-serine + CoA (R00586, EC 2.3.1.30). Catalysed by serine O-acetyltransferase: cysE (EcSMS35_3944).
2. O-Acetyl-L-serine + Hydrogen sulfide <=> L-Cysteine. O-Acetyl-L-serine + Hydrogen sulfide <=> L-Cysteine + Acetate (R00897, EC 2.5.1.47). Catalysed by cysteine synthase: cysK (EcSMS35_2569).

[Reaction sequence 81 (genes listed for only part of it)]
1. Dimethylallyl diphosphate + Isopentenyl diphosphate <=> Geranyl diphosphate. Dimethylallyl diphosphate + Isopentenyl diphosphate <=> Diphosphate + Geranyl diphosphate (R01658, EC 2.5.1.1). Catalysed by farnesyl diphosphate synthase: ispA (EcSMS35_0457).
2. Geranyl diphosphate + Isopentenyl diphosphate <=> trans,trans-Farnesyl diphosphate. Geranyl diphosphate + Isopentenyl diphosphate <=> Diphosphate + trans,trans-Farnesyl diphosphate (R02003, EC 2.5.1.10). Catalysed by farnesyl diphosphate synthase: ispA.
3. trans,trans-Farnesyl diphosphate + Isopentenyl diphosphate <=> Geranylgeranyl diphosphate. Reaction R02061. No gene is listed for this step.

[Reaction sequence 82]
1. L-Glutamate <=> gamma-L-Glutamyl-L-cysteine. ATP + L-Glutamate + L-Cysteine <=> ADP + Orthophosphate + gamma-L-Glutamyl-L-cysteine (R00894, EC 6.3.2.2). Catalysed by glutamate---cysteine ligase: gshA (EcSMS35_2810); glutamate---cysteine ligase / carboxylate-amine ligase: EcSMS35_0599.
2. gamma-L-Glutamyl-L-cysteine <=> Glutathione. ATP + gamma-L-Glutamyl-L-cysteine + Glycine <=> ADP + Orthophosphate + Glutathione (R00497, EC 6.3.2.3). Catalysed by glutathione synthase: gshB (EcSMS35_3089).

[Reaction sequence 83]
1. Acetyl-CoA <=> Acetyl phosphate. Acetyl-CoA + Orthophosphate <=> CoA + Acetyl phosphate (R00230, EC 2.3.1.8). Catalysed by phosphotransacetylase: eutD (EcSMS35_2604); phosphate acetyltransferase: pta (EcSMS35_2453).
2. Acetyl phosphate <=> Acetate. ATP + Acetate <=> ADP + Acetyl phosphate (R00315, EC 2.7.2.1). Catalysed by acetate kinase: ackA (EcSMS35_2452).

[Reaction sequence 84]
1. Starch <=> D-Glucose 1-phosphate. Starch + Orthophosphate <=> Amylose + D-Glucose 1-phosphate (R02111, EC 2.4.1.1). Catalysed by glycogen phosphorylase: malP (EcSMS35_3698), glgP (EcSMS35_3710); 4-alpha-glucanotransferase: malQ (EcSMS35_3697); glycogen debranching enzyme: glgX (EcSMS35_3713).
2. D-Glucose 1-phosphate <=> D-Glucose 6-phosphate (R08639, EC 5.4.2.2). Catalysed by phosphoglucomutase: pgm (EcSMS35_0710).

[Reaction sequence 85]
1. L-Proline <=> (S)-1-Pyrroline-5-carboxylate. L-Proline + Quinone <=> (S)-1-Pyrroline-5-carboxylate + Hydroquinone (R01253, EC 1.5.5.2). Catalysed by RHH-type transcriptional regulator, proline utilization regulon repressor / proline dehydrogenase / delta 1-pyrroline-5-carboxylate dehydrogenase: putA (EcSMS35_2111).
2. (S)-1-Pyrroline-5-carboxylate <=> L-Glutamate 5-semialdehyde. L-Glutamate 5-semialdehyde <=> (S)-1-Pyrroline-5-carboxylate + H2O (R03314). Non-enzymatic.
3. L-Glutamate 5-semialdehyde <=> L-Glutamate. L-Glutamate 5-semialdehyde + NADP+ + H2O <=> L-Glutamate + NADPH + H+ (R13148, EC 1.2.1.88). Catalysed by RHH-type transcriptional regulator, proline utilization regulon repressor / proline dehydrogenase / delta 1-pyrroline-5-carboxylate dehydrogenase: putA.

[Reaction sequence 86]
1. GDP-mannose <=> GDP-4-dehydro-6-deoxy-D-mannose. GDP-mannose <=> GDP-4-dehydro-6-deoxy-D-mannose + H2O (R00888, EC 4.2.1.47). Catalysed by GDPmannose 4,6-dehydratase: gmd (EcSMS35_1009).
2. GDP-4-dehydro-6-deoxy-D-mannose <=> GDP-L-fucose. GDP-L-fucose + NADP+ <=> GDP-4-dehydro-6-deoxy-D-mannose + NADPH + H+ (R05692, EC 1.1.1.271). Catalysed by GDP-L-fucose synthase: fcl (EcSMS35_1010).

[Reaction sequence 87]
1. UDP-N-acetyl-alpha-D-glucosamine <=> UDP-N-acetyl-D-mannosamine (R00420, EC 5.1.3.14). Catalysed by UDP-N-acetylglucosamine 2-epimerase (non-hydrolysing): EcSMS35_4150.
2. UDP-N-acetyl-D-mannosamine <=> UDP-N-acetyl-D-mannosaminouronate. UDP-N-acetyl-D-mannosamine + 2 NAD+ + H2O <=> UDP-N-acetyl-D-mannosaminouronate + 2 NADH + 2 H+ (R03317, EC 1.1.1.336). Catalysed by UDP-N-acetyl-D-mannosaminuronic acid dehydrogenase: wecC (EcSMS35_4151).

[Reaction sequence 88 (genes listed for only part of it)]
1. CO2 + D-Ribulose 1,5-bisphosphate <=> 3-Phospho-D-glycerate. Reaction R00024. No gene is listed for this step.
2. 3-Phospho-D-glycerate <=> 3-Phospho-D-glyceroyl phosphate. Reaction R01512 (pgk), as in step 7 of reaction sequence 11.
3. 3-Phospho-D-glyceroyl phosphate <=> D-Glyceraldehyde 3-phosphate. Reaction R01061 (gapA, gapC), as in step 6 of reaction sequence 11.
4. D-Glyceraldehyde 3-phosphate <=> Glycerone phosphate. Reaction R01015 (tpiA), as in step 5 of reaction sequence 11.
5. D-Glyceraldehyde 3-phosphate + Glycerone phosphate <=> D-Fructose 1,6-bisphosphate. Reaction R01068 (fbaA, EcSMS35_3993, EcSMS35_3994, fbaB), as in step 4 of reaction sequence 11.
6. D-Fructose 1,6-bisphosphate <=> D-Fructose 6-phosphate. Reaction R00762 (glpX2, glpX1, fbp), as in step 8 of reaction sequence 21.
7. D-Fructose 6-phosphate + D-Glyceraldehyde 3-phosphate <=> D-Erythrose 4-phosphate + D-Xylulose 5-phosphate. Reaction R01067 (tktB, tktA), as in step 8 of reaction sequence 6.
8. D-Erythrose 4-phosphate + Glycerone phosphate <=> Sedoheptulose 1,7-bisphosphate. Sedoheptulose 1,7-bisphosphate <=> Glycerone phosphate + D-Erythrose 4-phosphate (R01829, EC 4.1.2.13). Catalysed by fructose-bisphosphate aldolase, class II: fbaA, EcSMS35_3993, EcSMS35_3994; fructose-bisphosphate aldolase, class I: fbaB.
9. From the product of step 7: D-Erythrose 4-phosphate + D-Fructose 6-phosphate <=> Sedoheptulose 7-phosphate + D-Glyceraldehyde 3-phosphate. Reaction R08575 (tal2, tal1), as in step 7 of reaction sequence 6.
10. From the product of step 8: Sedoheptulose 1,7-bisphosphate <=> Sedoheptulose 7-phosphate. Reaction R01845. No gene is listed for this step.
11. Sedoheptulose 7-phosphate + D-Glyceraldehyde 3-phosphate <=> D-Ribose 5-phosphate + D-Xylulose 5-phosphate. Reaction R01641 (tktB, tktA), as in step 6 of reaction sequence 6.
12. D-Ribose 5-phosphate <=> D-Ribulose 5-phosphate. Reaction R01056 (rpiA, rpiB), as in step 5 of reaction sequence 6.
13. From the product of step 11: D-Xylulose 5-phosphate <=> D-Ribulose 5-phosphate. Reaction R01529 (rpe), as in step 4 of reaction sequence 6.
14. D-Ribulose 5-phosphate <=> D-Ribulose 1,5-bisphosphate. ATP + D-Ribulose 5-phosphate <=> ADP + D-Ribulose 1,5-bisphosphate (R01523, EC 2.7.1.19). Catalysed by phosphoribulokinase: EcSMS35_3637.

[Reaction sequence 89]
1. Acetyl-CoA <=> Pyruvate. Reaction R01196 (ydbK), as in the alternative to steps 1-3 of reaction sequence 63. Alternatively: Reaction R10866 (ydbK), as in the alternative to steps 1-3 of reaction sequence 63.

This pathway is Metabolic pathways - Escherichia coli SMS-3-5 (environmental).
KEGG pathway ecm01100
